Glutathione metabolism - Saccharolobus islandicus L.D.8.5
KEGG pathway sii00480
Organism: Saccharolobus islandicus L.D.8.5 (Prokaryotes > Archaea > Thermoproteota > Saccharolobus)
Genes are placed on KEGG's reference pathway by orthology. The organism may not use every step.
Only part of this genome's gene assignments is listed here.
Class: Metabolism > Metabolism of other amino acids

## Reactions
  Glutathione => Cys-Gly + L-Glutamate. Glutathione + H2O <=> Cys-Gly + L-Glutamate (R00494, EC 3.4.19.13). Catalysed by gamma-glutamyltranspeptidase / glutathione hydrolase: LD85_2410.
  Glutathione + L-Amino acid => (5-L-Glutamyl)-L-amino acid + Cys-Gly. Glutathione + L-Amino acid <=> Cys-Gly + (5-L-Glutamyl)-L-amino acid (R01262, EC 2.3.2.2). Catalysed by gamma-glutamyltranspeptidase / glutathione hydrolase: LD85_2410.
  R-S-Glutathione => R-S-Cysteinylglycine + L-Glutamate. R-S-Glutathione + H2O <=> R-S-Cysteinylglycine + L-Glutamate (R03916, EC 2.3.2.2). Catalysed by gamma-glutamyltranspeptidase / glutathione hydrolase: LD85_2410.
  NADP+ => NADPH. Isocitrate + NADP+ <=> 2-Oxoglutarate + CO2 + NADPH + H+ (R00267, EC 1.1.1.42). Catalysed by isocitrate dehydrogenase: LD85_3130.
  Putrescine => Spermidine. S-Adenosylmethioninamine + Putrescine <=> 5'-Methylthioadenosine + Spermidine (R01920, EC 2.5.1.16). Catalysed by spermidine synthase: LD85_1590.
  Cadaverine => Aminopropylcadaverine. S-Adenosylmethioninamine + Cadaverine <=> 5'-Methylthioadenosine + Aminopropylcadaverine (R08359, EC 2.5.1.16). Catalysed by spermidine synthase: LD85_1590.
